One subsystem of Path2Models BMID000000142316, a genome-scale metabolic model of Candidatus Methanomethylophilus alvus Mx1201: 3 reactions and 2 genes.
The model assigns no subsystems; reactions are grouped by the KEGG pathway of their KEGG reaction, so a group may be only a fragment of its pathway. Arrows are two-way because the pipeline did not curate directions.

1. CDP-diacylglycerol:sn-glycerol-3-phosphate 3-phosphatidyltransferase, EC 2.7.8.5
   H(+) + CMP + 3-(3-sn-phosphatidyl)-sn-glycerol 1-phosphate <=> a CDP-diacylglycerol + sn-glycerol 3-phosphate(2-)  (intracellular)
   Genes: MMALV_RS00275 [MMALV_00620]

2. CDP-diacylglycerol:phosphatidylglycerol 3-phosphatidyltransferase, EC 2.7.8.-, 2.7.8.5
   H(+) + CMP + a cardiolipin <=> a CDP-diacylglycerol + sn-glycerol 3-phosphate(2-)  (intracellular)
   Genes: cls [MMALV_02660] or cls [MMALV_02670]

3. R07390, EC 2.7.8.-
   alditol + a cardiolipin <=> 2 sn-glycerol 3-phosphate(2-)  (intracellular)
   Genes: cls [MMALV_02660] or cls [MMALV_02670]

Subsystem: Glycerophospholipid metabolism